1055527.3 (emmamglass/PATHGENN), a genome-scale metabolic model of Helicobacter pylori ELS37: subsystems with one or two reactions
The model file names no subsystems; reactions are grouped by the subsystem or pathway that their identifiers have in BiGG, VMH, KEGG or MetaCyc, so a group may be only a fragment of its pathway.
The model names genes by KEGG entries, such as hpe:HPELS_04965. These are probably homologs, not this organism's own genes.

Biosynthesis of ansamycins
- ribose-5-phosphate + Aminofructose 6-phosphate ⇌ Iminoerythrose 4-phosphate + Sedoheptulose7-phosphate in the cytosol. 1-deoxy-1-imino-D-erythrose 4-phosphate synthase (EC 2.2.1.1), encoded by hpe:HPELS_04965.

Carbon fixation in photosynthetic organisms
- D-fructose-6-phosphate + Glyceraldehyde3-phosphate ⇌ D-Erythrose4-phosphate + D-Xylulose5-phosphate in the cytosol. Transketolase, Putative (EC 2.2.1.1), encoded by hpe:HPELS_04965.
- Glycerone-phosphate + D-Erythrose4-phosphate ⇌ Sedoheptulose 1,7-bisphosphate in the cytosol. Sedoheptulose 1,7-Bisphosphate D-Glyceraldehyde-3-Phosphate-Lyase (EC 4.1.2.-, 4.1.2.13), encoded by hpc:HPPC_00890.

Synthesis and degradation of ketone bodies
- HMG-CoA → Acetyl-CoA + Acetoacetate in the cytosol. (S)-3-Hydroxy-3-Methylglutaryl-Coa Acetoacetate-Lyase (Acetyl-Coa-Forming) (EC 4.1.3.4), no gene assigned.
- Acetoacetate + Succinyl-CoA ⇌ Succinate + Acetoacetyl-CoA in the cytosol. Succinyl-Coa:Acetoacetate Coa-Transferase (EC 2.8.3.5), encoded by bfv:C628_06315 or hpe:HPELS_03045 or hpe:HPELS_03050.

Metabolism of xenobiotics by cytochrome P450
- NADH + Chloral hydrate + H+ ⇌ NAD + Trichloroethanol + H2O in the cytosol. Trichloroethanol:NAD+ oxidoreductase (EC 1.1.1.1), encoded by mbq:K668_01660 or hya:HY04AAS1_1631.

Chloroalkane and chloroalkene degradation
- cis-3-Chloro-2-propene-1-ol + NAD ⇌ cis-3-Chloroallyl aldehyde + NADH + H+ in the cytosol. cis-3-Chloro-2-propene-1-ol:NAD+ oxidoreductase (EC 1.1.1.1), encoded by mbq:K668_01660 or hya:HY04AAS1_1631.
- Ethyne + H2O + ATP + H+ + Reducedferredoxin ⇌ Ethylene + ADP + Phosphate + Oxidizedferredoxin in the cytosol. Reduced Ferredoxin:Acetylene Oxidoreductase (Atp-Hydrolysing) (EC 1.18.6.1), encoded by cfm:BJL90_12460 or fva:FV113G1_32030.

Naphthalene degradation
- (2-Naphthyl)methanol + NAD ⇌ 2-Naphthaldehyde + NADH + H+ in the cytosol. Alcohol:Nad+ Oxidoreductase (EC 1.1.1.1), encoded by mbq:K668_01660 or hya:HY04AAS1_1631.
- 1-Naphthalenemethanol + NAD ⇌ 1-Naphthaldehyde + NADH + H+ in the cytosol. 1-Hydroxymethylnaphthalene:Nad+ Oxidoreductase (EC 1.1.1.1), encoded by mbq:K668_01660 or hya:HY04AAS1_1631.

Fatty Acid Degradation
- 1-Alcohol + NAD ⇌ RCHO + NADH + H+ in the cytosol. primary_alcohol:NAD+ oxidoreductase (EC 1.1.1.1, 1.1.1.71), encoded by mbq:K668_01660 or hya:HY04AAS1_1631.
- 2 Acetyl-CoA ⇌ CoA + Acetoacetyl-CoA in the cytosol. Acetyl-Coa C-Acyltransferase, Putative / 3-Ketoacyl-Coa Thiolase, Putative (EC 2.3.1.9), encoded by hpe:HPELS_03040.

Tyrosine metabolism
- 3,4-Dihydroxymandelaldehyde + NADH + H+ ⇌ 3,4-Dihydroxyphenylethyleneglycol + NAD in the cytosol. 3,4-Dihydroxyphenylglycolaldehyde Reductase (EC 1.1.1.1), encoded by mbq:K668_01660 or hya:HY04AAS1_1631.

Retinol metabolism
- Retinol + NAD ⇌ Retinal + NADH + H+ in the cytosol. Retinol Dehydrogenase (EC 1.1.1.1, 1.1.1.105), encoded by mbq:K668_01660 or hya:HY04AAS1_1631.

enterobacterial common antigen biosynthesis
- UDP-N-acetylglucosamine + Undecaprenylphosphate ⇌ UMP + Undecaprenyl diphospho N-acetyl-glucosamine in the cytosol. Udp-N-Acetyl-D-Glucosamine:Undecaprenyl-Phosphate N-Acetyl-D-Glucosamine Phosphotransferase (EC 2.7.8.33), encoded by hpl:HPB8_1638.

Cyanoamino acid metabolism
- L-3-Cyanoalanine + L-Glutamate ⇌ gamma-Glutamyl-beta-cyanoalanine + H2O in the cytosol. (5-Glutamyl)-peptide:amino-acid 5-glutamyltransferase (EC 2.3.2.2), encoded by hpe:HPELS_01070.
- Formamide + H2O → NH3 + Formate in the cytosol. Formamidase (EC 3.5.1.49), encoded by hpe:HPELS_06420.

Sphingolipid metabolism
- Sulfatide + H2O ⇌ Cerebroside + Sulfate + H+ in the cytosol. Sulfatide sulfohydrolase (EC 3.1.6.1, 3.1.6.8), encoded by vir:X953_15095.

Steroid hormone biosynthesis
- Estrone 3-sulfate + H2O → Estrone + Sulfate + H+ in the cytosol. Estrone 3-sulfate sulfohydrolase (EC 3.1.6.1, 3.1.6.2), encoded by vir:X953_15095.

Styrene degradation
- Acrylamide + H2O → Acrylate + NH3 in the cytosol. Acrylamidase (EC 3.5.1.4), encoded by hpe:HPELS_05270 or vei:Veis_0353.

Glycosphingolipid biosynthesis - ganglio series
- GM2 + H2O ⇌ N-Acetyl-beta-D-galactosamine + GM3 in the cytosol. N-Acetyl-D-galactosaminyl-(N-acetylneuraminyl)-D-galactosyl-D- glucosylceramide N-acetylhexosaminohydrolase (EC 3.2.1.52), encoded by gdj:Gdia_1396.

Streptomycin biosynthesis
- L-Inositol + NAD ⇌ 2-Inosose + NADH + H+ in the cytosol. myo-Inositol:NAD+ 2-oxidoreductase (EC 1.1.1.18), encoded by bsau:DWV08_14330.
- D-Glucose + ATP ⇌ ADP + H+ + D-glucose-6-phosphate in the cytosol. Hexokinase (EC 2.7.1.1, 2.7.1.2), encoded by hpe:HPELS_01165.

beta-alanine biosynthesis II
- ATP + CoA + Propionate → PPi + AMP + H+ + Propionyl-CoA in the cytosol. Propionate--Coa Ligase (EC 6.2.1.1, 6.2.1.17), encoded by hpe:HPELS_04740 or lok:Loa_02491.

molybdenum cofactor biosynthesis
- Molybdopterin + ATP ⇌ 5'-O-{[({[(5aR,8R,9aR)-2-amino-4-oxo-6-sulfanyl-7-sulfido-3,5,5a,8,9a,10-hexahydro-4H-pyrano[3,2-g]pteridin-8-yl]methoxy}phosphinato)oxy]phosphinato}adenosine + PPi in the cytosol. ATP:molybdopterin adenylyltransferase (EC 2.7.7.75), encoded by hpe:HPELS_02525.
- Molybdate + 5'-O-{[({[(5aR,8R,9aR)-2-amino-4-oxo-6-sulfanyl-7-sulfido-3,5,5a,8,9a,10-hexahydro-4H-pyrano[3,2-g]pteridin-8-yl]methoxy}phosphinato)oxy]phosphinato}adenosine + H+ ⇌ Mo-molybdopterin + H2O + AMP in the cytosol. Adenylyl-Molybdopterin:Molybdate Molybdate Transferase (Amp-Forming) (EC 2.10.1.1), encoded by aai:AARI_04680 or hpe:HPELS_00865 or iva:Isova_2221 or fpl:Ferp_1948.

cyanate degradation
- H2CO3 + H+ ⇌ H2O + CO2 in the cytosol. Carbonic acid hydro-lyase (EC 4.2.1.1), encoded by hpg:HPG27_4 or mrm:A7982_13556 or hpe:HPELS_06160 or hpys:HPSA20_0005.

Zeatin biosynthesis
- DMAPP + tRNA ⇌ tRNA containing 6-isopentenyladenosine + PPi in the cytosol. delta2-isopentenyl-diphosphate:tRNA isopentenyltransferase (EC 2.5.1.75), encoded by hpe:HPELS_07250.

beta-Alanine metabolism
- L-Aspartate + H+ → beta-Alanine + CO2 in the cytosol. L-Aspartate 1-Carboxy-Lyase (Beta-Alanine-Forming) (EC 4.1.1.11, 4.1.1.15), encoded by hpe:HPELS_00160 or hey:MWE_1561.
- Pantoate + ATP + beta-Alanine → PPi + AMP + 2 H+ + PAN in the cytosol. Pantoate:Beta-Alanine Ligase (Amp-Forming) (EC 6.3.2.1), encoded by hpe:HPELS_00035.

Kdo transfer to lipid IVA III (Chlamydia)
- CMP-KDO + kdo2-lipid iva ⇌ Kdo3-lipid IVA + CMP + H+ in the cytosol. Cmp-3-Deoxy-D-Manno-Oct-2-Ulosonate:(Kdo)2-Lipid Iva 3-Deoxy-D-Manno-Oct-2-Ulosonate Transferase [(2->8) Glycosidic Bond-Forming] (EC 2.4.99.14), encoded by aace:A0U92_05830 or hor:Hore_18890 or hpe:HPELS_01715 or hhl:Halha_2401.

Galactose metabolism
- UDP-glucose ⇌ UDP-galactose in the cytosol. 4-epimerase (EC 5.1.3.2), encoded by hpe:HPELS_01210.

base-degraded thiamine salvage
- NH3 + Toxopyrimidine → (4-amino-2-methylpyrimidin-5-yl)methanaminium + H2O + H+ in the cytosol. 4-amino-5-aminomethyl-2-methylpyrimidine aminohydrolase (EC 3.5.99.2), encoded by hpe:HPELS_06680.

Arachidonic acid metabolism
- Lecithin + H2O ⇌ Arachidonate + 2-Lysolecithin in the cytosol. Phosphatidylcholine 2-acylhydrolase (EC 3.1.1.4), encoded by hpe:HPELS_04365.

Linoleic acid metabolism
- H2O + Lecithin ⇌ Linoleate + 2-Lysolecithin in the cytosol. Phosphatidylcholine 2-acylhydrolase (EC 3.1.1.4), encoded by hpe:HPELS_04365.

alpha-Linolenic acid metabolism
- H2O + Lecithin ⇌ Linolenate + 3-Lysolecithin in the cytosol. rxn07650 (EC 3.1.1.32), encoded by hpe:HPELS_04365.
- H2O + Lecithin ⇌ Linolenate + 2-Lysolecithin in the cytosol. rxn07649 (EC 3.1.1.4), encoded by hpe:HPELS_04365.

Fatty acid elongation
- Butyryl-CoA + Acetyl-CoA ⇌ 3-Oxohexanoyl-CoA + CoA in the cytosol. Acetyl-Coa C-Acyltransferase, Putative / 3-Ketoacyl-Coa Thiolase, Putative (EC 2.3.1.16, 2.3.1.9), encoded by hpe:HPELS_03040.

superpathway of (Kdo)2-lipid A biosynthesis
- D-Ribulose5-phosphate ⇌ D-Arabinose5-phosphate in the cytosol. D-Arabinose-5-Phosphate Aldose-Ketose-Isomerase (EC 5.3.1.13), encoded by hpe:HPELS_07350.

Limonene and pinene degradation
- Perillyl alcohol + NAD ⇌ Perillaldehyde + NADH + H+ in the cytosol. Perillyl-alcohol:NAD+ oxidoreductase (EC 1.1.1.144), encoded by ag:AAC25032.

Phenylpropanoid biosynthesis
- 4-Coumarate + H+ → 4-Vinylphenol + CO2 in the cytosol. phenylacrylic acid decarboxylase (EC 4.1.1.-), encoded by hpe:HPELS_07605.
- Caffeate + H+ → 3,4-Dihydroxystyrene + CO2 in the cytosol. rxn02415 (EC 4.1.1.-), encoded by hpe:HPELS_07605.

Biosynthesis of unsaturated fatty acids
- 3-Oxostearoyl-CoA + NADPH + H+ ⇌ 3-Hydroxystearoyl-CoA + NADP in the cytosol. rxn07573 (EC 1.1.1.-), encoded by pmx:PERMA_1399 or hpe:HPELS_03770.

D-Alanine metabolism
- L-Alanine ⇌ D-Alanine in the cytosol. ALAR (EC 5.1.1.1), encoded by hpe:HPELS_01800.
- 2 D-Alanine + ATP → ADP + Phosphate + H+ + Ala-Ala in the cytosol. ALAALAr (EC 6.3.2.4), encoded by hpyc:HPOKI112_03355.

trehalose degradation I (low osmolarity)
- H2O + Trehalose 6-phosphate ⇌ beta-D-Glucose + beta-D-Glucose 6-phosphate in the cytosol. R06113 (EC 3.2.1.122, 3.2.1.93), encoded by elp:P12B_c3817.

Pentose and glucuronate interconversions
- UTP + Glucose-1-phosphate ⇌ PPi + UDP-glucose in the cytosol. GALU (EC 2.7.7.9), encoded by hpe:HPELS_03305.

Benzoate degradation
- 2-Hydroxymuconate ⇌ 4-Oxalocrotonate in the cytosol. 4-oxalocrotonate tautomerase (EC 5.3.2.-, 5.3.2.6), encoded by hpy:HP0924.

Xylene degradation
- 2-Hydroxy-5-methyl-cis,cis-muconate ⇌ 2-Oxo-5-methyl-cis-muconate in the cytosol. 2-Hydroxy-5-Methyl-Cis,Cis-Muconate 2-Oxo-5-Methyl-Cis-Muconate Isomerase (EC 5.3.2.-), encoded by hpy:HP0924.

S-methyl-5'-thioadenosine degradation III
- H2O + H+ + 5-Methylthioadenosine ⇌ 5'-Deoxy-5'-methylthioinosine + NH3 in the cytosol. S-Methyl-5'-Thioadenosine Amidohydrolase (EC 3.5.4.31), encoded by mig:Metig_0166.

superpathway of seleno-compound metabolism
- O-Acetyl-L-serine + Selenide ⇌ Acetate + Selenocysteine in the cytosol. O3-Acetyl-L-serine acetate-lyase (adding hydrogen sulfide) (EC 2.5.1.47), encoded by hpe:HPELS_00565.

oleate biosynthesis III (cyanobacteria)
- Glycerol-3-phosphate + Stearoyl-[acyl-carrier protein] ⇌ 1-octadecanoyl-sn-glycerol 3-phosphate + ACP in the cytosol. glycerol-3-phosphate acyltransferase (C18:0), no gene assigned.

superpathway of phospholipid biosynthesis I (bacteria)
- (2R)-2,3-bis(octadecanoyloxy)propyl phosphate + CTP ⇌ CDP-1,2-dioctadecanoylglycerol + PPi in the cytosol. Cytidine Diphosphoglyceride Pyrophosphorylase (EC 2.7.7.41), no gene assigned.

superpathway of indole-3-acetate conjugate biosynthesis
- ATP + L-Leucine + Indoleacetate → PPi + AMP + H+ in the cytosol. rxn46381_c, no gene assigned.

Butanoate metabolism
- H2O + Acetoacetyl-CoA → CoA + H+ + Acetoacetate in the cytosol. Acetoacetyl-CoA hydrolase (EC 3.1.2.11), no gene assigned.

Steroid biosynthesis
- Squalene 2,3-oxide ⇌ Cycloartenol in the cytosol. (S)-2,3-Epoxysqualene mutase (cyclizing, cycloartenol-forming) (EC 5.4.99.8), no gene assigned.

superpathway of L-arginine, putrescine, and 4-aminobutanoate degradation
- ATP + L-Glutamate + Putrescine → ADP + Phosphate + H+ in the cytosol. rxn41010_c (EC 6.3.1.11), no gene assigned.

glycolate degradation II
- H+ + 6 Glycolate → 4 H2O + 2 CO2 + Acetate + 2 Succinate in the cytosol. RXN-1744, no gene assigned.

hydrogen sulfide biosynthesis II (mammalian)
- L-Cysteine ⇌ H2S + (2R)-2-azaniumyl-4-{[(2R)-2-azaniumyl-2-carboxylatoethyl]sulfanyl}butanoate in the cytosol. rxn45238_c, no gene assigned.

superpathway of coenzyme A biosynthesis III (mammals)
- ADP + H+ → ATP + PAN in the cytosol. type III pantothenate kinase (EC 2.7.1.33), no gene assigned.

lovastatin biosynthesis
- 11 NADPH + S-Adenosyl-L-methionine + Acetyl-CoA + 18 H+ + 8 Malonyl-CoA → 6 H2O + 11 NADP + 9 CoA + 8 CO2 + S-Adenosyl-homocysteine + Dihydromonacolin L in the cytosol. Acyl-Coa:Malonyl-Coa C-Acyltransferase (Decarboxylating, Oxoacyl- And Enoyl-Reducing, Thioester-Hydrolysing) (EC 2.3.1.161), no gene assigned.

stearate biosynthesis III (fungi)
- H+ + Malonyl-acyl-carrierprotein- + Palmitoyl-ACP ⇌ CO2 + ACP + 3-Oxostearoyl-[acp] in the cytosol. Hexadecanoyl-[acyl-carrier-protein]:malonyl-[acyl-carrier-protein]  C-acyltransferase, no gene assigned.

indolmycin biosynthesis
- Pyruvate + L-Tryptophan → L-Alanine in the cytosol. rxn46162_c (EC 2.6.1.99), no gene assigned.

iron reduction and absorption
- 2 Fe2+ [extracellular] ⇌ 2 Fe2+ [cytosol]. RXN-9458.ce, no gene assigned.

adenosylcobalamin biosynthesis I (anaerobic)
- Co2+ + Sirohydrochlorin ⇌ 2 H+ in the cytosol. rxn41859_c (EC 4.99.1.3), no gene assigned.

nitrite-dependent anaerobic methane oxidation
- 2 NO ⇌ O2 + N2 in the cytosol. R09996, no gene assigned.

1,3-propanediol biosynthesis (engineered)
- D-Glucose [extracellular] + H+ [extracellular] ⇌ D-Glucose [cytosol] + H+ [cytosol]. D-glucose transport in via proton symport (periplasm), no gene assigned.

nitrogen fixation I (ferredoxin)
- 16 H2O + 16 ATP + N2 + 8 Reduced-ferredoxins ⇌ 16 ADP + 16 Phosphate + 2 NH3 + 6 H+ + H2 + 8 Oxidized-ferredoxins in the cytosol. NITROGENASE-RXN (EC 1.18.6.1), no gene assigned.